blankName (saracardoso/Metabolic_Models): Androgen metabolism
Organism: Homo sapiens
29 reactions and 23 genes.

1. MAR01945, EC 1.14.99.9
   H+ + NADPH + O2 + pregnenolone -> 17alpha-hydroxypregnenolone + H2O + NADP+  (endoplasmic reticulum)
   Genes: CYP17A1 Closed in the default model.

2. MAR01960, EC 1.14.99.-
   17alpha-hydroxypregnenolone + NADPH + O2 -> acetate + dehydroepiandrosterone + H2O + NADP+  (endoplasmic reticulum)
   Genes: CYP17A1 or BCO2
   Evidence: PMID 7578007, 10049998, 7578007, 10049998 Closed in the default model.

3. MAR01968, EC 1.1.1.145
   dehydroepiandrosterone + NAD+ -> 5-androstene-3,17-dione + H+ + NADH  (endoplasmic reticulum)
   Genes: HSD3B1 or HSD3B2 Closed in the default model.

4. MAR01971, EC 5.3.3.1
   5-androstene-3,17-dione + H+ + NAD+ -> 4-androstene-3,17-dione + NADH  (endoplasmic reticulum)
   Genes: HSD3B1 or HSD3B2
   Evidence: PMID 2243100, 9536209 Closed in the default model.

5. MAR01974, EC 1.1.1.62, 1.1.1.64
   4-androstene-3,17-dione + H+ + NADPH -> NADP+ + testosterone  (endoplasmic reticulum)
   Genes: HSD17B6 or HSD17B2 or HSD17B1 or HSD17B3 or HSD17B7 or HSD17B12 or AKR1C3 or HSD17B11 or HSD17B8
   Evidence: PMID 10049998 Closed in the default model.

6. MAR01977, EC 1.3.1.22
   H+ + NADPH + testosterone -> 5-alpha-dihydrotestosterone + NADP+  (endoplasmic reticulum)
   Genes: SRD5A3 or SRD5A1 or SRD5A2
   Evidence: PMID 2339109, 1944596, 9208814, 17986282, 9536209 Closed in the default model.

7. MAR02015, EC 1.3.1.22
   4-androstene-3,17-dione + H+ + NADPH -> 5alpha-androstane-3,17-dione + NADP+  (endoplasmic reticulum)
   Genes: SRD5A3 or SRD5A1 or SRD5A2 Closed in the default model.

8. MAR02017, EC 1.1.1.209, 1.1.1.213, 1.1.1.50
   5alpha-androstane-3,17-dione + H+ + NADH -> androsterone + NAD+  (endoplasmic reticulum)
   Genes: AKR1C2 or AKR1C1 or AKR1C3 or AKR1C4 Closed in the default model.

9. MAR02019, EC 1.1.1.209, 1.1.1.213, 1.1.1.50
   5alpha-androstane-3,17-dione + H+ + NADPH -> androsterone + NADP+  (endoplasmic reticulum)
   Genes: AKR1C2 or AKR1C1 or AKR1C3 or AKR1C4 Closed in the default model.

10. MAR02020, EC 3.1.6.2
   androsterone sulfate + H2O <-> androsterone + H+ + sulfate  (cytosol)
   Genes: STS
   Evidence: PMID 2969800

11. MAR02025, EC 3.1.6.2
   5-alpha-dihydrotestosterone + H+ + sulfate -> 5alpha-dihydrotestosterone-sulfate + H2O  (cytosol)
   Genes: STS
   Evidence: PMID 11886493 Closed in the default model.

12. MAR01944, EC 1.14.99.9
   H+ + NADPH + O2 + pregnenolone -> 17alpha-hydroxypregnenolone + H2O + NADP+  (cytosol)
   Genes: CYP17A1
   Evidence: PMID 10406467

13. MAR01958, EC 4.1.2.30
   17alpha-hydroxypregnenolone + 2 H+ + 2 NADPH + O2 -> acetaldehyde + dehydroepiandrosterone + 2 H2O + 2 NADP+  (cytosol)
   Genes: CYP17A1
   Evidence: PMID 10406467, 9536209 Closed in the default model.

14. MAR01967, EC 1.1.1.145
   dehydroepiandrosterone + NAD+ -> 5-androstene-3,17-dione + H+ + NADH  (cytosol)
   Genes: HSD3B1 or HSD3B2 Closed in the default model.

15. MAR01970, EC 5.3.3.1
   5-androstene-3,17-dione + H+ + NAD+ -> 4-androstene-3,17-dione + NADH  (cytosol)
   Genes: HSD3B1 or HSD3B2
   Evidence: PMID 2243100, 9536209 Closed in the default model.

16. MAR01973, EC 1.1.1.62, 1.1.1.64
   4-androstene-3,17-dione + H+ + NADPH -> NADP+ + testosterone  (cytosol)
   Genes: HSD17B6 or HSD17B2 or HSD17B1 or HSD17B3 or HSD17B7 or HSD17B12 or AKR1C3 or HSD17B11 or HSD17B8
   Evidence: PMID 2197970, 8547185, 8075637, 9536209, 10049998

17. MAR01976, EC 1.3.1.22
   H+ + NADPH + testosterone -> 5-alpha-dihydrotestosterone + NADP+  (cytosol)
   Genes: SRD5A3 or SRD5A1 or SRD5A2
   Evidence: PMID 2339109, 1944596, 9208814, 17986282, 9536209 Closed in the default model.

18. MAR01978, EC 1.1.1.50
   5-alpha-dihydrotestosterone + H+ + NADPH <-> 5alpha-androstane-3alpha,17beta-diol + NADP+  (cytosol)
   Genes: AKR1C4
   Evidence: PMID 11134149, 10487690

19. MAR02014, EC 1.3.1.3, 1.3.99.6
   4-androstene-3,17-dione + H+ + NADPH <-> 5alpha-androstane-3,17-dione + NADP+  (cytosol)
   Genes: AKR1D1

20. MAR02016, EC 1.1.1.209, 1.1.1.213, 1.1.1.50
   5alpha-androstane-3,17-dione + H+ + NADH -> androsterone + NAD+  (cytosol)
   Genes: AKR1C2 or AKR1C1 or AKR1C3 or AKR1C4 Closed in the default model.

21. MAR02018, EC 1.1.1.209, 1.1.1.213, 1.1.1.50
   5alpha-androstane-3,17-dione + H+ + NADPH -> androsterone + NADP+  (cytosol)
   Genes: AKR1C2 or AKR1C1 or AKR1C3 or AKR1C4 Closed in the default model.

22. MAR01969, EC 2.8.2.4
   dehydroepiandrosterone + PAPS -> dehydroepiandrosterone sulfate + H+ + PAP  (cytosol)
   Genes: SULT1E1
   Evidence: PMID 7589785, 10049998

23. MAR01959, EC 1.14.99.-
   17alpha-hydroxypregnenolone + NADPH + O2 -> acetate + dehydroepiandrosterone + H2O + NADP+  (cytosol)
   Genes: CYP17A1 or BCO2
   Evidence: PMID 7578007, 10049998, 7578007, 10049998

24. MAR01962, EC 2.8.2.2
   17alpha-hydroxypregnenolone + PAPS -> 17alpha-hydroxypregnenolone sulfate + H+ + PAP  (cytosol)
   Genes: SULT2B1
   Evidence: PMID 1606923, 10049998

25. MAR01963, EC 3.1.6.2
   17alpha-hydroxypregnenolone sulfate + H2O -> 17alpha-hydroxypregnenolone + H+ + sulfate  (cytosol)
   Genes: STS
   Evidence: PMID 1606923, 10049998 Closed in the default model.

26. MAR01982, EC 1.1.1.145
   17alpha-hydroxypregnenolone + NAD+ -> H+ + NADH + pregn-5-ene-3,20-dione-17-ol  (cytosol)
   Genes: HSD3B1 or HSD3B2
   Evidence: PMID 2243100, 2770297, 1944309, 12832414 Closed in the default model.

27. MAR01983, EC 5.3.3.1
   pregn-5-ene-3,20-dione-17-ol -> 17alpha-hydroxyprogesterone  (cytosol)
   Genes: HSD3B1 or HSD3B2
   Evidence: PMID 2243100 Closed in the default model.

28. MAR01952, EC 2.8.2.2
   PAPS + pregnenolone -> H+ + PAP + pregnenolone sulfate  (cytosol)
   Genes: SULT2B1

29. MAR01953, EC 3.1.6.2
   H2O + pregnenolone sulfate -> H+ + pregnenolone + sulfate  (cytosol)
   Genes: STS
   Evidence: PMID 10049998, 1606923 Closed in the default model.

Genes: CYP17A1, SULT2B1, STS, BCO2, HSD3B1, HSD3B2, SULT1E1, HSD17B6, HSD17B2, HSD17B1, HSD17B3, HSD17B7, HSD17B12, AKR1C3, HSD17B11, HSD17B8, SRD5A3, SRD5A1, SRD5A2, AKR1C4, AKR1D1, AKR1C2, AKR1C1